I2R16 (sirno/misosoup): genome-scale metabolic model of an organism or community that the file does not name
File I2R16.xml in the GitHub repository sirno/misosoup.
Description: This model was built with CarveMe version 1.2.2

The model has 1864 reactions, 1277 metabolites and 901 genes. Metabolites by compartment: cytosol 869, periplasm 229, extracellular space 179.
The model file names no subsystems; reactions are grouped by the subsystem or pathway that their identifiers have in BiGG, VMH, KEGG or MetaCyc, so a group may be only a fragment of its pathway.

Subsystems (reactions, genes):
- Exchange and demand reactions: 176, 0
- Glycerophospholipid metabolism: 169, 18
- Transport, Inner Membrane: 155, 73
- Cofactor and Prosthetic Group Biosynthesis: 149, 134
- Cell Envelope Biosynthesis: 110, 39
- Nucleotide Salvage Pathway: 109, 62
- Transport: 92, 65
- Alternate Carbon Metabolism: 91, 89
- Transport, Outer Membrane Porin: 76, 4
- Membrane Lipid Metabolism: 63, 34
- Lipopolysaccharide Biosynthesis / Recycling: 39, 30
- Inorganic Ion Transport and Metabolism: 35, 31
- Arginine and proline metabolism: 33, 36
- Transport, extracellular: 32, 21
- Murein Recycling: 29, 17
- Transport, Outer Membrane: 23, 17
- Purine and Pyrimidine Biosynthesis: 23, 22
- Oxidative Phosphorylation: 22, 50
- Glycolysis / Gluconeogenesis: 21, 28
- Valine, leucine, and isoleucine metabolism: 20, 15
- Tyrosine, Tryptophan, and Phenylalanine Metabolism: 20, 21
- Reactions with no subsystem: 16, 16
- Methionine Metabolism: 15, 17
- Folate Metabolism: 15, 16
- Cysteine Metabolism: 14, 31
- Histidine metabolism: 14, 14
- Threonine and Lysine Metabolism: 13, 16
- Fatty acid synthesis: 13, 2
- Murein Biosynthesis: 12, 8
- Citric Acid Cycle: 12, 16
- Pentose phosphate pathway: 12, 15
- Pyruvate metabolism: 10, 16
- Glycine and Serine Metabolism: 10, 11
- Amino acids and related molecules: 9, 4
- Nitrogen metabolism: 8, 6
- Alanine and Aspartate Metabolism: 8, 10
- Glutamate metabolism: 8, 9
- Valine, leucine and isoleucine degradation: 7, 2
- Anaplerotic Reactions: 7, 9
- Tyrosine metabolism: 6, 3
- Lipids: 6, 2
- Lysine metabolism: 6, 5
- Fatty Acid Metabolism: 6, 5
- Mannan Metabolism: 6, 1
- Xylan Metabolism: 6, 5
- NAD Metabolism: 6, 3
- Aromatic Compound degradation: 5, 2
- Methylglyoxal Metabolism: 4, 8
- ATP-driven transport: 4, 4
- 4 hydroxyphenylacetate catabolism: 4, 2
- Aromatic Acid Breakdown: 3, 2
- Glycerolipid metabolism: 3, 6
- Redox Metabolism: 3, 3
- Carbohydrates and related molecules: 3, 2
- Sulfur metabolism: 3, 3
- Respiratory chain: 3, 1
- Glycine, serine and threonine metabolism: 3, 2
- Starch and sucrose metabolism: 3, 4
- Nucleotides: 3, 3
- Putative Transporters: 3, 1
- Central Metabolism: 3, 5
- Glyoxylate and dicarboxylate metabolism: 3, 4
- Glycine, serine, alanine, and threonine metabolism: 3, 2
- Fatty Acid Degradation: 2, 2
- Propanoate metabolism: 2, 2
- Nucleotides and nucleic acids: 2, 1
- Amino Acid Metabolism: 2, 2
- Starch metabolism: 2, 1
- Butanoate metabolism: 2, 2
- Folate biosynthesis: 2, 1
- Riboflavin metabolism: 2, 2
- Energy Metabolism: 2, 1
- TCA cycle: 2, 2
- Glucan Metabolism: 2, 3
- Pyrimidine metabolism: 2, 1
- Laminarine Metabolism: 2, 3
- Fructose and mannose metabolism: 2, 2
- Biomass and maintenance functions: 2, 4
- Gluconeogenesis: 2, 1
- Respiration: 2, 1
- Benzoate degradation: 1, 0
- Urea cycle and metabolism of amino groups: 1, 1
- Pentose and glucuronate interconversions: 1, 1
- Vitamins and Cofactor Biosynthesis: 1, 1
- Alternate Carbon, Butanediol Metabolism: 1, 1
- Coenzymes and prosthetic groups: 1, 0
- IMP Biosynthesis: 1, 2
- Stickland Reaction: 1, 1
- Phenylalanine, tyrosine and tryptophan biosynthesis: 1, 1
- Other Amino Acid Metabolism: 1, 1
- Alternate Carbon and Nitrogen source, Amines and Polyamines Metabolism: 1, 1
- Phenylacetyl-CoA pathway: 1, 1
- Tetrahydrobiopterin: 1, 0
- Fatty acid activation: 1, 1
- Methane metabolism: 1, 2
- Iron uptake and metabolism: 1, 2
- Glycolysis: 1, 1
- One carbon pool by folate: 1, 0
- Glyoxylate Metabolism: 1, 1
- Glycogen Metabolism: 1, 1
- Glutathione metabolism: 1, 1
- Terpenoid backbone biosynthesis: 1, 1
- Fatty acid elongation: 1, 1
- Polyprenyl Metabolism: 1, 1
- 1 2 Propanediol Catabolism: 1, 0
- Other: 1, 0
- Nitrite metabolism: 1, 1
- ORN transport: 1, 2
- Phenylalanine metabolism: 1, 4
- Homogentisate Pathway: 1, 1
- Calvin cycle/Pentose phosphate pathway: 1, 1
- Raffinose Metabolism: 1, 1
- Alternate Carbon source: 1, 1
- Carbon fixation: 1, 0
- Secondary transporters: 1, 1
- Oxidoreduction of electron transfer metabolites: 1, 1
- SUCC transport: 1, 1
- Photosynthesis: 1, 2
- Phosphate and sulfur: 1, 1
- Cofactor and Prosthetic Group Metabolism: 1, 6
- Tryptophan metabolism: 1, 1
- UREA CYCLE: 1, 1

Biomass reaction Biomass reaction: 0.000215957 10-Formyltetrahydrofolate + 0.497466 L-Alanine + 0.000215957 S-Adenosyl-L-methionine + 0.286451 L-Arginine + 0.233442 L-Asparagine + 0.233442 L-Aspartate + 52.4155 ATP + 0.00504062 Calcium + 0.00504062 Chloride + 0.000557809 Coenzyme A + 9.68419e-05 Co2+ + 0.129292 CTP + 0.000686609 Cu2+ + 0.0886878 L-Cysteine + 0.0253397 DATP + 0.0261638 DCTP + 0.0261638 DGTP + 0.0253397 DTTP + 0.000215957 Flavin adenine dinucleotide oxidized + 0.00650293 Fe2+ + 0.00756142 Fe3+ + 0.254849 L-Glutamine + 0.254849 L-Glutamate + 0.59329 Glycine + 0.208303 GTP + 47.0666 H2O + 0.0917461 L-Histidine + 0.281354 L-Isoleucine + 0.189029 Potassium + 0.436303 L-Leucine + 0.332324 L-Lysine + 0.148832 L-Methionine + 0.00840103 Magnesium + 0.000215957 5,10-Methylenetetrahydrofolate + 0.000669178 Mn2+ + 9.68419e-05 Menaquinol 8 + 0.00177318 Nicotinamide adenine dinucleotide + 0.000432883 Nicotinamide adenine dinucleotide phosphate + 0.179414 L-Phenylalanine + 0.214074 L-Proline + 0.000215957 Pyridoxal 5'-phosphate + 0.000215957 Riboflavin + 0.208977 L-Serine + 0.004201 Sulfate + 0.000215957 5,6,7,8-Tetrahydrofolate + 0.000215957 Thiamine diphosphate + 0.245675 L-Threonine + 0.0550478 L-Tryptophan + 0.133541 L-Tyrosine + 0.0968419 Undecaprenyl-diphospho-N-acetylmuramoyl-(N-acetylglucosamine)-L-ala-D-glu-meso-2,6-diaminopimeloyl-D-ala-D-ala + 0.139553 UTP + 0.409798 L-Valine + 0.000330231 Zinc => 52.2462 ADP + 52.2462 H+ + 52.242 Phosphate + 0.749462 Diphosphate